Ascorbate and aldarate metabolism rn01100 Metabolic pathways rn01110 Biosynthesis of secondary metabolites rn01240 Biosynthesis of cofactors MODULE M00114 Ascorbate biosynthesis, plants, fructose-6P => ascorbate in an organism or community that the file does not name
Subsystem of combined_model_with_databases_subs (diCenzo-Lab/011_2023_Soybean_FBA), a genome-scale metabolic model of an organism or community that the file does not name. It holds 6 reactions and 22 genes.

reaction | equation | compartment | EC | gene rule | PMID
Shoot R RXN-1884 c | Shoot_MNXM4637 + Shoot_MNXM8 → Shoot_MNXM1085 + Shoot_MNXM10 + Shoot_MNXM1 | cytosol | - | Shoot_GN7V-55812 or Shoot_GN7V-60351 | -
Shoot R RXNQT-4141 c | Shoot_MNXM1425 + Shoot_MNXM1 + Shoot_MNXM9 → Shoot_MNXM30 + Shoot_MNXM7476 | cytosol | - | Shoot_GN7V-42813 or Shoot_GN7V-53190 or Shoot_GN7V-53871 or Shoot_GN7V-60188 | -
Shoot R RXNQT-4142 c | Shoot_MNXM2 + Shoot_MNXM7476 → 2 Shoot_MNXM1 + Shoot_MNXM4637 + Shoot_MNXM9 | cytosol | - | Shoot_GN7V-62723 or Shoot_GN7V-47104 or Shoot_GN7V-55181 or Shoot_GN7V-60803 or Shoot_GN7V-41122 | -
Root R RXN-1884 c | Root_MNXM4637 + Root_MNXM8 → Root_MNXM1085 + Root_MNXM10 + Root_MNXM1 | cytosol | - | Root_GN7V-55812 or Root_GN7V-60351 | -
Root R RXNQT-4141 c | Root_MNXM1425 + Root_MNXM1 + Root_MNXM9 → Root_MNXM30 + Root_MNXM7476 | cytosol | - | Root_GN7V-42813 or Root_GN7V-53190 or Root_GN7V-53871 or Root_GN7V-60188 | -
Root R RXNQT-4142 c | Root_MNXM2 + Root_MNXM7476 → 2 Root_MNXM1 + Root_MNXM4637 + Root_MNXM9 | cytosol | - | Root_GN7V-62723 or Root_GN7V-47104 or Root_GN7V-55181 or Root_GN7V-60803 or Root_GN7V-41122 | -

Genes: Shoot_GN7V-55812, Shoot_GN7V-60351, Shoot_GN7V-42813, Shoot_GN7V-53190, Shoot_GN7V-53871, Shoot_GN7V-60188, Shoot_GN7V-62723, Shoot_GN7V-47104, Shoot_GN7V-55181, Shoot_GN7V-60803, Shoot_GN7V-41122, Root_GN7V-55812, Root_GN7V-60351, Root_GN7V-42813, Root_GN7V-53190, Root_GN7V-53871, Root_GN7V-60188, Root_GN7V-62723, Root_GN7V-47104, Root_GN7V-55181, Root_GN7V-60803, Root_GN7V-41122